TBepi4208 (joshamilton/Hamilton_acI_2017): Arginine and proline metabolism
Organism: an organism or community that the file does not name
12 reactions and 15 genes.
The model file names no subsystems; reactions are grouped by the subsystem or pathway that their identifiers have in BiGG, VMH, KEGG or MetaCyc, so a group may be only a fragment of its pathway.

reaction | equation | compartment | EC | gene rule | PMID
rxn00929_c: L-Proline:NAD+ 5-oxidoreductase | L-Proline <=> 1-Pyrroline-5-carboxylate | cytosol | 1.5.1.2 | TBepi4208_CDS_1636 | -
rxn00931_c: L-Proline:NADP+ 5-oxidoreductase | L-Proline <=> 1-Pyrroline-5-carboxylate | cytosol | 1.5.1.2 | TBepi4208_CDS_1636 | -
rxn01637_c: N2-Acetyl-L-ornithine:2-oxoglutarate aminotransferase | N-Acetylornithine <=> 2-Acetamido-5-oxopentanoate | cytosol | 2.6.1.11 | TBepi4208_CDS_1920 | -
rxn00179_c: ATP:L-glutamate 5-phosphotransferase | L-Glutamate <=> L-Glutamyl 5-phosphate | cytosol | 2.7.2.11 | TBepi4208_CDS_1860 | -
rxn02373_c: L-Glutamate-5-semialdehyde:NADP+ 5-oxidoreductase (phosphorylationg) | L-Glutamyl 5-phosphate => L-Glutamate5-semialdehyde | cytosol | 1.2.1.41 | TBepi4208_CDS_1862 | -
rxn01459_c: 4-Aminobutyraldehyde:NAD+ oxidoreductase | 4-Aminobutanal => GABA | cytosol | 1.2.1.3 | TBepi4208_CDS_1791 or TBepi4208_CDS_1038 or TBepi4208_CDS_1790 or TBepi4208_CDS_1288 | -
rxn00192_c: Acetyl-CoA:L-glutamate N-acetyltransferase | L-Glutamate => N-Acetyl-L-glutamate | cytosol | 2.3.1.1 | TBepi4208_CDS_1627 | -
rxn01917_c: ATP:N-acetyl-L-glutamate 5-phosphotransferase | N-Acetyl-L-glutamate <=> n-acetylglutamyl-phosphate | cytosol | 2.7.2.8 | TBepi4208_CDS_1921 | -
rxn02465_c: N-Acetyl-L-glutamate-5-semialdehyde:NADP+ 5-oxidoreductase | n-acetylglutamyl-phosphate => 2-Acetamido-5-oxopentanoate | cytosol | 1.2.1.38 | TBepi4208_CDS_1922 | -
rxn01851_c: 4-aminobutanal:NAD+ 1-oxidoreductase | 4-Aminobutanal => GABA | cytosol | 1.2.1.-, 1.2.1.19, 1.2.1.3 | TBepi4208_CDS_2048 or (TBepi4208_CDS_1791 or TBepi4208_CDS_1038 or TBepi4208_CDS_1790 or TBepi4208_CDS_1288) | -
rxn01019_c: Carbamoyl-phosphate:L-ornithine carbamoyltransferase | Ornithine + Carbamoylphosphate => Citrulline | cytosol | 2.1.3.3 | TBepi4208_CDS_1734 or TBepi4208_CDS_1410 | -
rxn00858_c: Agmatine amidinohydrolase | Agmatine => Urea + Putrescine | cytosol | 3.5.3.11 | TBepi4208_CDS_2047 | -